One subsystem of Lactobacillus gasseri 202-4 (Tjmoutinho/Lactobacillus), a genome-scale metabolic model of Lactobacillus gasseri: 16 reactions and 16 genes.
The model file names no subsystems; reactions are grouped by the subsystem or pathway that their identifiers have in BiGG, VMH, KEGG or MetaCyc, so a group may be only a fragment of its pathway.

1. D-Galactonate hydro-lyase, EC 4.2.1.6
   D-Galactonate => H2O + 2-Dehydro-3-deoxy-D-galactonate  (cytosol)
   Genes: 630527_._3_._peg_._1756 or 630527_._3_._peg_._1756

2. UDPglucose 4-epimerase, EC 5.1.3.2
   UDP-glucose <=> UDP-galactose  (cytosol)
   Genes: 630527_._3_._peg_._228

3. UTP:alpha-D-galactose-1-phosphate uridylyltransferase, EC 2.7.7.10
   UTP + D-Galactose 1-phosphate <=> PPi + UDP-galactose  (cytosol)
   Genes: 630527_._3_._peg_._1202 or 630527_._3_._peg_._706

4. a-galactosidase (stachyose), EC 3.2.1.22
   H2O + Stachyose => Galactose + Melitose  (cytosol)
   Genes: 630527_._3_._peg_._211

5. melibiose galactohydrolase, EC 3.2.1.22
   H2O + Melibiose <=> D-Glucose + Galactose  (cytosol)
   Genes: 630527_._3_._peg_._211

6. ATP:D-galactose 1-phosphotransferase, EC 2.7.1.6
   ATP + Galactose <=> ADP + H+ + D-Galactose 1-phosphate  (cytosol)
   Genes: 630527_._3_._peg_._705

7. Raffinose galactohydrolase, EC 3.2.1.22
   H2O + Melitose => Sucrose + Galactose  (cytosol)
   Genes: 630527_._3_._peg_._211

8. sucrose glucohydrolase, EC 3.2.1.10, 3.2.1.20, 3.2.1.48
   H2O + Sucrose => D-Glucose + D-Fructose  (cytosol)
   Genes: 630527_._3_._peg_._356

9. Lactose 6-phosphate 6-phosphogalactohydrolase, EC 3.2.1.85
   H2O + Lactose-6-phosphate => beta-D-Glucose + 6-Phospho-D-galactose  (cytosol)
   Genes: 630527_._3_._peg_._584

10. D-Galactose 6-phosphate ketol-isomerase, EC 5.3.1.26
   6-Phospho-D-galactose <=> D-Tagatose 6-phosphate  (cytosol)
   Genes: 630527_._3_._peg_._574 or 630527_._3_._peg_._575

11. UTP:D-Tagatose 6-phosphate 1-phosphotransferase, EC 2.7.1.11
   UTP + D-Tagatose 6-phosphate <=> UDP + H+ + D-Tagatose 1,6-biphosphate  (cytosol)
   Genes: 630527_._3_._peg_._256 or 630527_._3_._peg_._257

12. CTP:D-Tagatose 6-phosphate 1-phosphotransferase, EC 2.7.1.11
   CTP + D-Tagatose 6-phosphate <=> H+ + CDP + D-Tagatose 1,6-biphosphate  (cytosol)
   Genes: 630527_._3_._peg_._256 or 630527_._3_._peg_._257

13. ATP:D-tagatose-6-phosphate 1-phosphotransferase, EC 2.7.1.11, 2.7.1.144, 2.7.1.56
   ATP + D-Tagatose 6-phosphate <=> ADP + H+ + D-Tagatose 1,6-biphosphate  (cytosol)
   Genes: (630527_._3_._peg_._1157 and 630527_._3_._peg_._1486) or 630527_._3_._peg_._191 or (630527_._3_._peg_._256 or 630527_._3_._peg_._257) or 630527_._3_._peg_._705

14. ITP:D-Tagatose 6-phosphate 1-phosphotransferase, EC 2.7.1.11
   ITP + D-Tagatose 6-phosphate <=> H+ + IDP + D-Tagatose 1,6-biphosphate  (cytosol)
   Genes: 630527_._3_._peg_._256 or 630527_._3_._peg_._257

15. D-tagatose 1,6-bisphosphate D-glyceraldehyde-3-phosphate-lyase (glycerone-phosphate-forming), EC 4.1.2.40
   D-Tagatose 1,6-biphosphate <=> Glycerone-phosphate + Glyceraldehyde3-phosphate  (cytosol)
   Genes: 630527_._3_._peg_._1483

16. rxn03838, EC 3.2.1.22
   H2O + Manninotriose => Galactose + Melibiose  (cytosol)
   Genes: 630527_._3_._peg_._211

Genes: 630527_._3_._peg_._256, 630527_._3_._peg_._257, 630527_._3_._peg_._1157, 630527_._3_._peg_._1486, 630527_._3_._peg_._191, 630527_._3_._peg_._705, 630527_._3_._peg_._1756, 630527_._3_._peg_._228, 630527_._3_._peg_._1483, 630527_._3_._peg_._356, 630527_._3_._peg_._574, 630527_._3_._peg_._575, 630527_._3_._peg_._211, 630527_._3_._peg_._1202, 630527_._3_._peg_._706, 630527_._3_._peg_._584

Subsystem: Galactose metabolism